Cardiolipin Biosynthesis CL(10:0/13:0/19:0/25:0) (SMP0177121, PW178813)

Organism: Homo sapiens
Category: Metabolic

Description
Cardiolipin (CL) is an important component of the inner mitochondrial membrane where it constitutes about 20% of the total lipid composition. It is essential for the optimal function of numerous enzymes that are involved in mitochondrial energy metabolism (Wikipedia). Cardiolipin biosynthesis occurs mainly in the mitochondria, but there also exists an alternative synthesis route for CDP-diacylglycerol that takes place in the endoplasmic reticulum. This second route may supplement this pathway. All membrane-localized enzymes are coloured dark green in the image. First, dihydroxyacetone phosphate (or glycerone phosphate) from glycolysis is used by the cytosolic enzyme glycerol-3-phosphate dehydrogenase [NAD(+)] to synthesize sn-glycerol 3-phosphate. Second, the mitochondrial outer membrane enzyme glycerol-3-phosphate acyltransferase esterifies an acyl-group to the sn-1 position of sn-glycerol 3-phosphate to form 1-acyl-sn-glycerol 3-phosphate (lysophosphatidic acid or LPA). Third, the enzyme 1-acyl-sn-glycerol-3-phosphate acyltransferase converts LPA into phosphatidic acid (PA or 1,2-diacyl-sn-glycerol 3-phosphate) by esterifying an acyl-group to the sn-2 position of the glycerol backbone. PA is then transferred to the inner mitochondrial membrane to continue cardiolipin synthesis. Fourth, magnesium-dependent phosphatidate cytidylyltransferase catalyzes the conversion of PA into CDP-diacylglycerol. Fifth, CDP-diacylglycerol--glycerol-3-phosphate 3-phosphatidyltransferase synthesizes phosphatidylglycerophosphate (PGP). Sixth, phosphatidylglycerophosphatase and protein-tyrosine phosphatase dephosphorylates PGP to form phosphatidylglycerol (PG). Last, cardiolipin synthase catalyzes the synthesis of cardiolipin by transferring a phosphatidyl group from a second CDP-diacylglycerol to PG. It requires a divalent metal cation cofactor.

References
PMID 16678169, PMID 21173190, PMID 22409430, PMID 18238778, PMID 24549054, PMID 7772607, PMID 14702039, PMID 17974005